1797112.0 (lanl/friendlyNets): Ubiquinone and other terpenoid-quinone biosynthesis
Organism: Olsenella sp. kh2p3
11 reactions and 4 genes.
The model file names no subsystems; reactions are grouped by the subsystem or pathway that their identifiers have in BiGG, VMH, KEGG or MetaCyc, so a group may be only a fragment of its pathway.

1. L-Tyrosine:2-oxoglutarate aminotransferase (rxn00527_c0), EC 2.6.1.1, 2.6.1.5, 2.6.1.57
   2-Oxoglutarate + L-Tyrosine <=> L-Glutamate + p-hydroxyphenylpyruvate  (cytosol)
   Genes: MCR5392395.1 or MCR5392959.1 or MCR5392959.1 or MCR5392959.1 or MCR5392727.1 or MCR5392112.1

2. chorismate pyruvate-lyase (4-hydroxybenzoate-forming) (rxn00966_c0), EC 4.1.3.40
   Chorismate => 4-Hydroxybenzoate + Pyruvate  (cytosol)

3. all-trans-octaprenyl-diphosphate:4-hydroxybenzoate 3-octaprenyltransferase (rxn03893_c0), EC 2.5.1.-, 2.5.1.39
   4-Hydroxybenzoate + Farnesylfarnesylgeraniol => 3-Octaprenyl-4-hydroxybenzoate + PPi + H+  (cytosol)

4. Chorismate hydroxymutase (rxn01258_c0), EC 5.4.4.2, 5.4.99.6
   Chorismate => Isochorismate  (cytosol)

5. 2-succinyl-5-enolpyruvyl-6-hydroxy-3-cyclohexene-1-carboxylate synthase (rxn11702_c0), EC 2.2.1.9
   Isochorismate + 2-Oxoglutarate + H+ => CO2 + 2-Succinyl-5-enolpyruvyl-6-hydroxy-3-cyclohexene-1-carboxylate  (cytosol)

6. 2-succinyl-6-hydroxy-2,4-cyclohexadiene-1-carboxylate synthase (rxn11703_c0), EC 4.2.99.20
   2-Succinyl-5-enolpyruvyl-6-hydroxy-3-cyclohexene-1-carboxylate => SHCHC + Pyruvate  (cytosol)

7. (1R,6R)-6-hydroxy-2-succinylcyclohexa-2,4-diene-1-carboxylate hydrolyase (2-succinylbenzoate-forming) (rxn02832_c0), EC 4.2.1.113
   SHCHC => H2O + Succinylbenzoate  (cytosol)

8. O-Succinylbenzoate:CoA ligase (AMP-forming) (rxn02831_c0), EC 6.2.1.26
   Succinylbenzoate + ATP + CoA => PPi + AMP + H+ + Succinylbenzoyl-CoA  (cytosol)

9. rxn03396 (rxn03396_c0), EC 1.14.13.-
   2-Octaprenyl-6-methoxyphenol + NADPH + O2 => H2O + NADP + H+ + 2-Octaprenyl-6-methoxy-1,4-benzoquinone  (cytosol)

10. rxn03397_c0, EC 2.1.1.201
   2-Octaprenyl-6-methoxy-1,4-benzoquinone + S-Adenosyl-L-methionine => 2-Octaprenyl-3-methyl-6-methoxy-1,4-benzoquinone + S-Adenosyl-homocysteine + H+  (cytosol)

11. 2-Octaprenyl-3-methyl-6-methoxy-1,4-benzoquinone ,NADPH2:oxygen oxidoreductase (rxn04139_c0), EC 1.14.13.-
   NADPH + O2 + H+ + 2-Octaprenyl-3-methyl-6-methoxy-1,4-benzoquinone => 2-Octaprenyl-3-methyl-5-hydroxy-6-methoxy-1,4-benzoquinone + H2O + NADP  (cytosol)